One subsystem of SRR9275011.asm1 (Gibbons-Lab/2021_microbiome_course_data), a genome-scale metabolic model of an organism or community that the file does not name: 12 reactions and 15 genes.
The model file names no subsystems; reactions are grouped by the subsystem or pathway that their identifiers have in BiGG, VMH, KEGG or MetaCyc, so a group may be only a fragment of its pathway.

1. Acetate kinase, EC 2.7.2.1, 2.7.2.15
   Acetate + ATP <=> Acetyl phosphate + ADP  (cytosol)
   Genes: k141_68_29 or k141_79_206
   Rhea 11352, 11353; KEGG R00315; MetaNetX MNXR95269

2. Phosphotransacetylase, EC 2.3.1.8
   Acetyl-CoA + Phosphate <=> Acetyl phosphate + CoA  (cytosol)
   Genes: k141_68_30
   Rhea 19521, 19522; KEGG R00230; MetaNetX MNXR103319

3. Alcohol dehydrogenase (L-lactaldehyde), EC 1.1.1.21, 1.1.1.6, 1.1.1.78
   L-Lactaldehyde + NAD+ <=> H+ + Methylglyoxal + NADH  (cytosol)
   Genes: k141_69_13 or k141_79_198
   KEGG R02531, R10715; MetaNetX MNXR95715

4. PANO
   H2O + Methylglyoxal + NAD+ => 2 H+ + NADH + Pyruvate  (cytosol)
   Genes: k141_79_186

5. Pyruvate formate lyase, EC 2.3.1.54
   CoA + Pyruvate => Acetyl-CoA + Formate  (cytosol)
   Genes: k141_52_15 or (k141_52_15 and k141_52_16)
   Rhea 11844, 11845; KEGG R00212; MetaNetX MNXR102514

6. Acetaldehyde dehydrogenase (acetylating), EC 1.2.1.10
   Acetaldehyde + CoA + NAD+ <=> Acetyl-CoA + H+ + NADH  (cytosol)
   Genes: k141_69_17
   Rhea 23288, 23289; KEGG R00228; MetaNetX MNXR95210

7. Aldose reductase (acetol)
   Acetol cytosol + H+ + NADPH => (S)-Propane-1,2-diol + NADP+  (cytosol)
   Genes: k141_32_1 or k141_69_17
   MetaNetX MNXR95789

8. D-Lactaldehyde NAD+ oxidoreductase (glutathione-formylating)
   Reduced glutathione + D-Lactaldehyde + NAD+ <=> H+ + (R)-S-Lactoylglutathione + NADH  (cytosol)
   Genes: k141_69_13
   KEGG R03082; MetaNetX MNXR101009

9. Lactate racemase, EC 5.1.2.1
   L-Lactate <=> D-Lactate  (cytosol)
   Genes: k141_32_17
   Rhea 10960, 10961; KEGG R01450; MetaNetX MNXR101281

10. Sodium transport out via ABC system, EC 3.6.3.15, 3.6.3.7
   ATP [cytosol] + H2O [cytosol] + Sodium [cytosol] => ADP [cytosol] + H+ [cytosol] + Sodium [extracellular space] + Phosphate [cytosol]
   Genes: k141_69_114
   Rhea 14633, 14634; MetaNetX MNXR101802

11. Alcohol dehydrogenase  reverse rxn  acetaldehyde   ethanol, EC 1.1.1.1, 1.1.1.71
   Acetaldehyde + H+ + NADH <=> Ethanol + NAD+  (cytosol)
   Genes: k141_49_12 or k141_69_110 or k141_69_13
   Rhea 25290, 25291; KEGG R00754; MetaNetX MNXR95725

12. Alcohol dehydrogenase (ethanol), EC 1.1.1.1, 1.1.1.71
   Ethanol + NAD+ <=> Acetaldehyde + H+ + NADH  (cytosol)
   Genes: k141_18_5 or k141_49_12 or k141_69_110 or k141_69_13 or k141_69_17
   Rhea 25290, 25291; KEGG R00754; MetaNetX MNXR95725

Subsystem: Pyruvate metabolism